One subsystem of . (ModelSEED/MicrobiomeNotebooks), a genome-scale metabolic model of Bacteroides intestinalis DSM 17393: 14 reactions and 9 genes.
The model file names no subsystems; reactions are grouped by the subsystem or pathway that their identifiers have in BiGG, VMH, KEGG or MetaCyc, so a group may be only a fragment of its pathway.

- NADP + 2,3-Dihydroxy-3-methylvalerate <=> NADPH + H+ + (R)-3-Hydroxy-3-methyl-2-oxopentanoate in the cytosol. (R)-2,3-Dihydroxy-3-methylpentanoate:NADP+ oxidoreductase (isomerizing) (EC 1.1.1.86), encoded by NONHGB_23300.
- 2-Aceto-2-hydroxybutanoate <=> (R)-3-Hydroxy-3-methyl-2-oxopentanoate in the cytosol. (S)-2-Aceto-2-hydroxybutanoate:NADP+ oxidoreductase (isomerizing) (EC 1.1.1.86, 5.4.99.3), encoded by NONHGB_23300.
- 3-Isopropylmalate <=> H2O + 2-Isopropylmaleate in the cytosol. 3-Isopropylmalate hydro-lyase (EC 4.2.1.33), encoded by NONHGB_22570 and NONHGB_22575.
- 2-Isopropylmalate <=> H2O + 2-Isopropylmaleate in the cytosol. 2-Isopropylmalate hydro-lyase (EC 4.2.1.33), encoded by NONHGB_22570 or NONHGB_22575.
- NAD + 3-Isopropylmalate <=> NADH + H+ + 2-isopropyl-3-oxosuccinate in the cytosol. 3-Isopropylmalate:NAD+ oxidoreductase (EC 1.1.1.85), encoded by NONHGB_22560.
- H+ + 2-isopropyl-3-oxosuccinate => CO2 + 4MOP in the cytosol. 2-Oxo-4-methyl-3-carboxypentanoate decarboxylation, no gene assigned.
- 2,3-Dihydroxy-3-methylvalerate => H2O + 3MOP in the cytosol. (R)-2,3-Dihydroxy-3-methylpentanoate hydro-lyase (EC 4.2.1.9), encoded by NONHGB_23320.
- NADH + CO2 + 2-Oxobutyrate <=> NAD + D-erythro-3-Methylmalate in the cytosol. (2R,3S)-3-methylmalate:NAD+ oxidoreductase (EC 1.1.1.85), encoded by NONHGB_22560.
- NADP + 2,3-Dihydroxy-isovalerate <=> NADPH + H+ + 2-Oxo-3-hydroxyisovalerate in the cytosol. (R)-2,3-Dihydroxy-3-methylbutanoate:NADP+ oxidoreductase (isomerizing) (EC 1.1.1.86), encoded by NONHGB_23300 or NONHGB_23300.
- H2O + Pyruvate + Acetyl-CoA => CoA + H+ + D-Citramalate in the cytosol. rxn05109 (EC 2.3.1.182), encoded by NONHGB_22565.
- Pyruvate + H+ + 2-Oxobutyrate => CO2 + 2-Aceto-2-hydroxybutanoate in the cytosol. pyruvate:2-oxobutanoate acetaldehydetransferase (decarboxylating) (EC 2.2.1.6), encoded by NONHGB_23315 and NONHGB_23310.
- 2 Pyruvate + H+ => CO2 + (2S)-2-hydroxy-2-methyl-3-oxobutanoate in the cytosol. pyruvate:pyruvate acetaldehydetransferase (decarboxylating) (EC 2.2.1.6, 4.1.3.18), encoded by NONHGB_23315 and NONHGB_23310.
- (2R)-2,3-dihydroxy-3-methylbutanoate => H2O + 3-Methyl-2-oxobutanoate in the cytosol. (R)-2,3-Dihydroxy-3-methylbutanoate hydro-lyase (EC 4.2.1.9), encoded by NONHGB_23320.
- H2O + Acetyl-CoA + 3-Methyl-2-oxobutanoate => CoA + H+ + 2-Isopropylmalate in the cytosol. acetyl-CoA:3-methyl-2-oxobutanoate C-acetyltransferase (thioester-hydrolysing, carboxymethyl-forming) (EC 2.3.3.13, 4.1.3.12), encoded by NONHGB_22565 or NONHGB_22580.

Genes: NONHGB_22565, NONHGB_22580, NONHGB_23300, NONHGB_22570, NONHGB_22575, NONHGB_22560, NONHGB_23320, NONHGB_23315, NONHGB_23310

Subsystem: Valine, leucine and isoleucine biosynthesis